AGORA2 Escherichia coli DEC7A: Transport, periplasmatic (part 4 of 6)
Organism: Escherichia coli DEC7A
1155 reactions.

reaction | equation | compartment | EC | gene rule | PMID
GLYASPtex: Glycyl-L-aspartate diffusion extracellular to periplasm | Glycyl-L-aspartate [extracellular space] ⇌ Glycyl-L-aspartate [periplasm] | several | - | - | -
GLYASPabcpp: Glycyl-L-aspartate transport via ABC system, periplasmatic | ATP [cytosol] + Glycyl-L-aspartate [periplasm] + H2O [cytosol] → ADP [cytosol] + Glycyl-L-aspartate [cytosol] + H+ [cytosol] + phosphate [cytosol] | several | - | - | -
GLYBtex: glycine betaine diffusion extracellular to periplasm | glycine betaine [extracellular space] ⇌ glycine betaine [periplasm] | several | - | - | -
GLYBabcpp: Glycine betaine transport via ABC system, periplasmatic | ATP [cytosol] + glycine betaine [periplasm] + H2O [cytosol] → ADP [cytosol] + glycine betaine [cytosol] + H+ [cytosol] + phosphate [cytosol] | several | - | - | -
GLYBt2rpp: Glycine betaine transport via proton symport, reversible, periplasmatic | glycine betaine [periplasm] + H+ [periplasm] ⇌ glycine betaine [cytosol] + H+ [cytosol] | several | - | - | -
GLYC3Ptex: Glycerol 3-phosphate diffusion extracellular to periplasm | Glycerol 3-phosphate [extracellular space] ⇌ Glycerol 3-phosphate [periplasm] | several | - | - | -
GLYC3Pabcpp: sn-Glycerol 3-phosphate transport via ABC system, periplasmatic | ATP [cytosol] + Glycerol 3-phosphate [periplasm] + H2O [cytosol] → ADP [cytosol] + Glycerol 3-phosphate [cytosol] + H+ [cytosol] + phosphate [cytosol] | several | 3.6.3.20 | - | -
GLYC3Ptipp: glycerol-3-phosphate transport in via proton symport irreversible, periplasmatic | Glycerol 3-phosphate [periplasm] + H+ [periplasm] → Glycerol 3-phosphate [cytosol] + H+ [cytosol] | several | - | - | -
GLYCLTtex: glycolate diffusion extracellular to periplasm | glycolate [extracellular space] ⇌ glycolate [periplasm] | several | - | - | -
GLYCLTt2rpp: glycolate transport via proton symport, reversible, periplasmatic | glycolate [periplasm] + H+ [periplasm] ⇌ glycolate [cytosol] + H+ [cytosol] | several | - | - | -
GLYCYStex: Gly-Cys diffusion extracellular to periplasm | Gly-Cys [extracellular space] ⇌ Gly-Cys [periplasm] | several | - | - | -
GLYCYSabcpp: Gly-Cys ABC transporter, periplasmatic | ATP [cytosol] + Gly-Cys [periplasm] + H2O [cytosol] → ADP [cytosol] + Gly-Cys [cytosol] + H+ [cytosol] + phosphate [cytosol] | several | - | - | -
GLYCtex: Glycerol diffusion extracellular to periplasm | Glycerol [extracellular space] ⇌ Glycerol [periplasm] | several | - | - | -
GLYCtpp: Glycerol Transport via Channel, periplasmatic | Glycerol [cytosol] ⇌ Glycerol [periplasm] | several | - | - | -
GLYGLNtex: Glycyl-L-glutamine diffusion extracellular to periplasm | Glycyl-L-glutamine [extracellular space] ⇌ Glycyl-L-glutamine [periplasm] | several | - | - | -
GLYGLNabcpp: Glycyl-L-glutamine transport via ABC system, periplasmatic | ATP [cytosol] + Glycyl-L-glutamine [periplasm] + H2O [cytosol] → ADP [cytosol] + Glycyl-L-glutamine [cytosol] + H+ [cytosol] + phosphate [cytosol] | several | - | - | -
GLYGLUtex: Glycyl-L-glutamate diffusion extracellular to periplasm | Glycyl-L-glutamate [extracellular space] ⇌ Glycyl-L-glutamate [periplasm] | several | - | - | -
GLYGLUabcpp: Glycyl-L-glutamate transport via ABC system, periplasmatic | ATP [cytosol] + Glycyl-L-glutamate [periplasm] + H2O [cytosol] → ADP [cytosol] + Glycyl-L-glutamate [cytosol] + H+ [cytosol] + phosphate [cytosol] | several | - | - | -
GLYLEUtex: Glycylleucine diffusion extracellular to periplasm | Glycylleucine [extracellular space] ⇌ Glycylleucine [periplasm] | several | - | - | -
GLYLEUPEPT1tcpp: Transport of Glycylleucine by the Apical Pept1 Amino Acid Transporters, periplasmatic | Glycylleucine [periplasm] + H+ [periplasm] → Glycylleucine [cytosol] + H+ [cytosol] | several | - | - | -
GLYMETtex: Glycyl-L-methionine diffusion extracellular to periplasm | Glycyl-L-methionine [extracellular space] ⇌ Glycyl-L-methionine [periplasm] | several | - | - | -
GLYMETabcpp: Glycyl-L-methionine transport via ABC system, periplasmatic | ATP [cytosol] + Glycyl-L-methionine [periplasm] + H2O [cytosol] → ADP [cytosol] + Glycyl-L-methionine [cytosol] + H+ [cytosol] + phosphate [cytosol] | several | - | - | -
GLYPHEtex: Glycylphenylalanine diffusion extracellular to periplasm | Glycylphenylalanine [extracellular space] ⇌ Glycylphenylalanine [periplasm] | several | - | - | -
GLYPHEabcpp: Glycyl-L-phenylalanine transport via ABC system, periplasmatic | ATP [cytosol] + Glycylphenylalanine [periplasm] + H2O [cytosol] → ADP [cytosol] + Glycylphenylalanine [cytosol] + H+ [cytosol] + phosphate [cytosol] | several | - | - | -
GLYPROtex: Glycylproline diffusion extracellular to periplasm | Glycylproline [extracellular space] ⇌ Glycylproline [periplasm] | several | - | - | -
GLYPROabcpp: Glycyl-L-proline transport via ABC system, periplasmatic | ATP [cytosol] + Glycylproline [periplasm] + H2O [cytosol] → ADP [cytosol] + Glycylproline [cytosol] + H+ [cytosol] + phosphate [cytosol] | several | - | - | -
GLYTYRtex: Glycyl-L-tyrosine diffusion extracellular to periplasm | Glycyl-L-tyrosine [extracellular space] ⇌ Glycyl-L-tyrosine [periplasm] | several | - | - | -
GLYTYRabcpp: Glycyl-L-tyrosine transport via ABC system, periplasmatic | ATP [cytosol] + Glycyl-L-tyrosine [periplasm] + H2O [cytosol] → ADP [cytosol] + Glycyl-L-tyrosine [cytosol] + H+ [cytosol] + phosphate [cytosol] | several | - | - | -
GLYtex: Glycine diffusion extracellular to periplasm | Glycine [extracellular space] ⇌ Glycine [periplasm] | several | - | - | -
GLYt2rpp: Glycine Reversible Transport via Proton Symport, periplasmatic | Glycine [periplasm] + H+ [periplasm] ⇌ Glycine [cytosol] + H+ [cytosol] | several | - | - | -
GMFL_GLCtex: Gemfibrozil 1-O-Beta-Glucuronide diffusion extracellular to periplasm | Gemfibrozil 1-O-Beta-Glucuronide [extracellular space] ⇌ Gemfibrozil 1-O-Beta-Glucuronide [periplasm] | several | - | - | -
GMFL_GLCt2pp: Glucuronate transport in via proton symport Gemfibrozil 1-O-Beta-Glucuronide, periplasmatic | Gemfibrozil 1-O-Beta-Glucuronide [periplasm] + H+ [periplasm] → Gemfibrozil 1-O-Beta-Glucuronide [cytosol] + H+ [cytosol] | several | - | - | -
GMFL_MIII_GLCtex: M3 Glucuronide diffusion extracellular to periplasm | M3 Glucuronide [extracellular space] ⇌ M3 Glucuronide [periplasm] | several | - | - | -
GMFL_MIII_GLCt2pp: Glucuronate transport in via proton symport M3 Glucuronide, periplasmatic | M3 Glucuronide [periplasm] + H+ [periplasm] → M3 Glucuronide [cytosol] + H+ [cytosol] | several | - | - | -
GMFL_MIIItepp: beta-glucuronidase reaction product export Gemfibrozil M3 (Benzoic Acid Metabolite), periplasmatic | Gemfibrozil M3 (Benzoic Acid Metabolite) [cytosol] → Gemfibrozil M3 (Benzoic Acid Metabolite) [periplasm] | several | - | - | -
GMFL_MIIItex: Gemfibrozil M3 (Benzoic Acid Metabolite) diffusion extracellular to periplasm | Gemfibrozil M3 (Benzoic Acid Metabolite) [extracellular space] ⇌ Gemfibrozil M3 (Benzoic Acid Metabolite) [periplasm] | several | - | - | -
GMFL_MII_GLCtex: M2 Glucuronide diffusion extracellular to periplasm | M2 Glucuronide [extracellular space] ⇌ M2 Glucuronide [periplasm] | several | - | - | -
GMFL_MII_GLCt2pp: Glucuronate transport in via proton symport M2 Glucuronide, periplasmatic | M2 Glucuronide [periplasm] + H+ [periplasm] → M2 Glucuronide [cytosol] + H+ [cytosol] | several | - | - | -
GMFL_MIItepp: beta-glucuronidase reaction product export Gemfibrozil M2 (Benzyl Alcohol Metabolite), periplasmatic | Gemfibrozil M2 (Benzyl Alcohol Metabolite) [cytosol] → Gemfibrozil M2 (Benzyl Alcohol Metabolite) [periplasm] | several | - | - | -
GMFL_MIItex: Gemfibrozil M2 (Benzyl Alcohol Metabolite) diffusion extracellular to periplasm | Gemfibrozil M2 (Benzyl Alcohol Metabolite) [extracellular space] ⇌ Gemfibrozil M2 (Benzyl Alcohol Metabolite) [periplasm] | several | - | - | -
GMFL_MI_GLCtex: M1 Glucuronide diffusion extracellular to periplasm | M1 Glucuronide [extracellular space] ⇌ M1 Glucuronide [periplasm] | several | - | - | -
GMFL_MI_GLCt2pp: Glucuronate transport in via proton symport M1 Glucuronide, periplasmatic | M1 Glucuronide [periplasm] + H+ [periplasm] → M1 Glucuronide [cytosol] + H+ [cytosol] | several | - | - | -
GMFL_MItepp: beta-glucuronidase reaction product export Gemfibrozil M1 (4-Ring Hydroxylated Metabolite), periplasmatic | Gemfibrozil M1 (4-Ring Hydroxylated Metabolite) [cytosol] → Gemfibrozil M1 (4-Ring Hydroxylated Metabolite) [periplasm] | several | - | - | -
GMFL_MItex: Gemfibrozil M1 (4-Ring Hydroxylated Metabolite) diffusion extracellular to periplasm | Gemfibrozil M1 (4-Ring Hydroxylated Metabolite) [extracellular space] ⇌ Gemfibrozil M1 (4-Ring Hydroxylated Metabolite) [periplasm] | several | - | - | -
GMFLtepp: beta-glucuronidase reaction product export Gemfibrozil, periplasmatic | Gemfibrozil [cytosol] → Gemfibrozil [periplasm] | several | - | - | -
GMFLtex: Gemfibrozil diffusion extracellular to periplasm | Gemfibrozil [extracellular space] ⇌ Gemfibrozil [periplasm] | several | - | - | -
GSNtex: Guanosine diffusion extracellular to periplasm | Guanosine [extracellular space] ⇌ Guanosine [periplasm] | several | - | - | -
GSNt2rpp: Guanosine Transport in via Proton Symport Reversible, periplasmatic | Guanosine [periplasm] + H+ [periplasm] ⇌ Guanosine [cytosol] + H+ [cytosol] | several | - | - | -
GTACMPtex: glucuronide-thiomethyl-acetaminophen conjugate diffusion extracellular to periplasm | glucuronide-thiomethyl-acetaminophen conjugate [extracellular space] ⇌ glucuronide-thiomethyl-acetaminophen conjugate [periplasm] | several | - | - | -
GTACMPt2pp: Glucuronate transport in via proton symport glucuronide-thiomethyl-acetaminophen conjugate, periplasmatic | glucuronide-thiomethyl-acetaminophen conjugate [periplasm] + H+ [periplasm] → glucuronide-thiomethyl-acetaminophen conjugate [cytosol] + H+ [cytosol] | several | - | - | -
H2Otex: Water diffusion extracellular to periplasm | H2O [extracellular space] ⇌ H2O [periplasm] | several | - | - | -
H2Otpp: H2O Transport via Diffusion, periplasmatic | H2O [periplasm] ⇌ H2O [cytosol] | several | - | - | -
H2tdpp: hydrogen transport, periplasmatic | Hydrogen [cytosol] ⇌ Hydrogen [periplasm] | several | - | - | -
H2tex: Hydrogen diffusion extracellular to periplasm | Hydrogen [extracellular space] ⇌ Hydrogen [periplasm] | several | - | - | -
HDCAtex: Hexadecanoate (n-C16:0) diffusion extracellular to periplasm | Hexadecanoate (n-C16:0) [extracellular space] ⇌ Hexadecanoate (n-C16:0) [periplasm] | several | - | - | -
HDCAt2pp: Hexadecanoate transport via proton symport, periplasmatic | H+ [periplasm] + Hexadecanoate (n-C16:0) [periplasm] → H+ [cytosol] + Hexadecanoate (n-C16:0) [cytosol] | several | - | - | -
HEXStex: hexanesulfonate diffusion extracellular to periplasm | hexanesulfonate [extracellular space] ⇌ hexanesulfonate [periplasm] | several | - | - | -
HEXSabcpp: hexanesulfonate transport via ABC system, periplasmatic | ATP [cytosol] + H2O [cytosol] + hexanesulfonate [periplasm] → ADP [cytosol] + H+ [cytosol] + hexanesulfonate [cytosol] + phosphate [cytosol] | several | - | - | -
HG2abcpp: Mercury (Hg+2) ABC transporter, periplasmatic | ATP [cytosol] + H2O [cytosol] + Hg2+ [cytosol] → ADP [cytosol] + H+ [cytosol] + Hg2+ [periplasm] + phosphate [cytosol] | several | - | - | -
HG2tex: Hg2+ diffusion extracellular to periplasm | Hg2+ [extracellular space] ⇌ Hg2+ [periplasm] | several | - | - | -
HIS_Ltex: L-histidine diffusion extracellular to periplasm | L-histidine [extracellular space] ⇌ L-histidine [periplasm] | several | - | - | -
HISCAT1pp: Transport of L-Histidine by Y+ Transporter, periplasmatic | L-histidine [cytosol] ⇌ L-histidine [periplasm] | several | - | - | -
HISabcpp: L-histidine transport via ABC system, periplasmatic | ATP [cytosol] + H2O [cytosol] + L-histidine [periplasm] → ADP [cytosol] + H+ [cytosol] + L-histidine [cytosol] + phosphate [cytosol] | several | 3.6.3.21 | - | -
HISt2pp: L histidine transport in via proton symport, periplasmatic | H+ [periplasm] + L-histidine [periplasm] → H+ [cytosol] + L-histidine [cytosol] | several | - | - | -
HST_37_DIGLCtex: Hesperetin 3,7-Diglucuronide diffusion extracellular to periplasm | Hesperetin 3,7-Diglucuronide [extracellular space] ⇌ Hesperetin 3,7-Diglucuronide [periplasm] | several | - | - | -
HST_37_DIGLCt2pp: Glucuronate transport in via proton symport Hesperetin 3 7-Diglucuronide, periplasmatic | H+ [periplasm] + Hesperetin 3,7-Diglucuronide [periplasm] → H+ [cytosol] + Hesperetin 3,7-Diglucuronide [cytosol] | several | - | - | -
HST_3GLC_7Stex: Hesperetin 3-O-Glucuronide 7-Sulfate diffusion extracellular to periplasm | Hesperetin 3-O-Glucuronide 7-Sulfate [extracellular space] ⇌ Hesperetin 3-O-Glucuronide 7-Sulfate [periplasm] | several | - | - | -
HST_3GLC_7St2pp: Glucuronate transport in via proton symport Hesperetin 3-O-Glucuronide 7-Sulfate, periplasmatic | H+ [periplasm] + Hesperetin 3-O-Glucuronide 7-Sulfate [periplasm] → H+ [cytosol] + Hesperetin 3-O-Glucuronide 7-Sulfate [cytosol] | several | - | - | -
HST_3_GLCtex: Hesperetin 3-O-Glucuronide (Aglycone Of Hesperidin) diffusion extracellular to periplasm | Hesperetin 3-O-Glucuronide (Aglycone Of Hesperidin) [extracellular space] ⇌ Hesperetin 3-O-Glucuronide (Aglycone Of Hesperidin) [periplasm] | several | - | - | -
HST_3_GLCt2pp: Glucuronate transport in via proton symport Hesperetin 3-O-Glucuronide (Aglycone Of Hesperidin), periplasmatic | H+ [periplasm] + Hesperetin 3-O-Glucuronide (Aglycone Of Hesperidin) [periplasm] → H+ [cytosol] + Hesperetin 3-O-Glucuronide (Aglycone Of Hesperidin) [cytosol] | several | - | - | -
HST_3_GLCtepp: beta-glucuronidase reaction product export Hesperetin 3-O-Glucuronide (Aglycone Of Hesperidin), periplasmatic | Hesperetin 3-O-Glucuronide (Aglycone Of Hesperidin) [cytosol] → Hesperetin 3-O-Glucuronide (Aglycone Of Hesperidin) [periplasm] | several | - | - | -
HST_3_Stepp: beta-glucuronidase reaction product export Hesperetin 3-O-Sulfate, periplasmatic | Hesperetin 3-O-Sulfate [cytosol] → Hesperetin 3-O-Sulfate [periplasm] | several | - | - | -
HST_3_Stex: Hesperetin 3-O-Sulfate diffusion extracellular to periplasm | Hesperetin 3-O-Sulfate [extracellular space] ⇌ Hesperetin 3-O-Sulfate [periplasm] | several | - | - | -
HST_7GLC_3Stex: Hesperetin 7-O-Glucuronide 3-Sulfate diffusion extracellular to periplasm | Hesperetin 7-O-Glucuronide 3-Sulfate [extracellular space] ⇌ Hesperetin 7-O-Glucuronide 3-Sulfate [periplasm] | several | - | - | -
HST_7GLC_3St2pp: Glucuronate transport in via proton symport Hesperetin 7-O-Glucuronide 3-Sulfate, periplasmatic | H+ [periplasm] + Hesperetin 7-O-Glucuronide 3-Sulfate [periplasm] → H+ [cytosol] + Hesperetin 7-O-Glucuronide 3-Sulfate [cytosol] | several | - | - | -
HST_7_GLCtex: Hesperetin 7-O-Glucuronide (Aglycone Of Hesperidin) diffusion extracellular to periplasm | Hesperetin 7-O-Glucuronide (Aglycone Of Hesperidin) [extracellular space] ⇌ Hesperetin 7-O-Glucuronide (Aglycone Of Hesperidin) [periplasm] | several | - | - | -
HST_7_GLCt2pp: Glucuronate transport in via proton symport Hesperetin 7-O-Glucuronide (Aglycone Of Hesperidin), periplasmatic | H+ [periplasm] + Hesperetin 7-O-Glucuronide (Aglycone Of Hesperidin) [periplasm] → H+ [cytosol] + Hesperetin 7-O-Glucuronide (Aglycone Of Hesperidin) [cytosol] | several | - | - | -
HST_7_GLCtepp: beta-glucuronidase reaction product export Hesperetin 7-O-Glucuronide (Aglycone Of Hesperidin), periplasmatic | Hesperetin 7-O-Glucuronide (Aglycone Of Hesperidin) [cytosol] → Hesperetin 7-O-Glucuronide (Aglycone Of Hesperidin) [periplasm] | several | - | - | -
HST_7_Stepp: beta-glucuronidase reaction product export Hesperetin 7-O-Sulfate, periplasmatic | Hesperetin 7-O-Sulfate [cytosol] → Hesperetin 7-O-Sulfate [periplasm] | several | - | - | -
HST_7_Stex: Hesperetin 7-O-Sulfate diffusion extracellular to periplasm | Hesperetin 7-O-Sulfate [extracellular space] ⇌ Hesperetin 7-O-Sulfate [periplasm] | several | - | - | -
HSTtepp: beta-glucuronidase reaction product export Hesperetin, periplasmatic | Hesperetin [cytosol] → Hesperetin [periplasm] | several | - | - | -
HSTtex: Hesperetin diffusion extracellular to periplasm | Hesperetin [extracellular space] ⇌ Hesperetin [periplasm] | several | - | - | -
HXANtex: Hypoxanthine diffusion extracellular to periplasm | Hypoxanthine [extracellular space] ⇌ Hypoxanthine [periplasm] | several | - | - | -
HYXNtipp: Hypoxanthine transport irreversible, periplasmatic | Hypoxanthine [periplasm] → Hypoxanthine [cytosol] | several | - | - | -
Htex: proton diffusion extracellular to periplasm | H+ [extracellular space] ⇌ H+ [periplasm] | several | - | - | -
IBUPGLUCtex: ibuprofen acyl glucuronide diffusion extracellular to periplasm | ibuprofen acyl glucuronide [extracellular space] ⇌ ibuprofen acyl glucuronide [periplasm] | several | - | - | -
IBUPGLUCt2pp: Glucuronate transport in via proton symport ibuprofen acyl glucuronide, periplasmatic | H+ [periplasm] + ibuprofen acyl glucuronide [periplasm] → H+ [cytosol] + ibuprofen acyl glucuronide [cytosol] | several | - | - | -
IBUP_Stepp: beta-glucuronidase reaction product export ibuprofen-S, periplasmatic | ibuprofen-S [cytosol] → ibuprofen-S [periplasm] | several | - | - | -
IBUP_Stex: ibuprofen-S diffusion extracellular to periplasm | ibuprofen-S [extracellular space] ⇌ ibuprofen-S [periplasm] | several | - | - | -
IDON_Ltex: L-Idonate diffusion extracellular to periplasm | L-Idonate [extracellular space] ⇌ L-Idonate [periplasm] | several | - | - | -
IDONt2rpp: L-idonate transport via proton symport, reversible, periplasmatic | H+ [periplasm] + L-Idonate [periplasm] ⇌ H+ [cytosol] + L-Idonate [cytosol] | several | 3.6.3 | - | -
ILE_Ltex: L-isoleucine diffusion extracellular to periplasm | L-isoleucine [extracellular space] ⇌ L-isoleucine [periplasm] | several | - | - | -
ILEabcpp: L-isoleucine transport via ABC system, periplasmatic | ATP [cytosol] + H2O [cytosol] + L-isoleucine [periplasm] → ADP [cytosol] + H+ [cytosol] + L-isoleucine [cytosol] + phosphate [cytosol] | several | - | - | -
ILEt2rpp: L-isoleucine reversible transport via proton symport, periplasmatic | H+ [periplasm] + L-isoleucine [periplasm] ⇌ H+ [cytosol] + L-isoleucine [cytosol] | several | - | - | -
IMN_GLCtex: Indomethacin Glucuronide diffusion extracellular to periplasm | Indomethacin Glucuronide [extracellular space] ⇌ Indomethacin Glucuronide [periplasm] | several | - | - | -
IMN_GLCt2pp: Glucuronate transport in via proton symport Indomethacin Glucuronide, periplasmatic | H+ [periplasm] + Indomethacin Glucuronide [periplasm] → H+ [cytosol] + Indomethacin Glucuronide [cytosol] | several | - | - | -
IMNtepp: beta-glucuronidase reaction product export Indomethacin, periplasmatic | Indomethacin [cytosol] → Indomethacin [periplasm] | several | - | - | -
IMNtex: Indomethacin diffusion extracellular to periplasm | Indomethacin [extracellular space] ⇌ Indomethacin [periplasm] | several | - | - | -
IND3ACtex: indole-3-acetate diffusion extracellular to periplasm | indole-3-acetate [extracellular space] ⇌ indole-3-acetate [periplasm] | several | - | - | -
IND3ACt2rpp: Indole-3-acetate transport in via proton symport reversible, periplasmatic | H+ [periplasm] + indole-3-acetate [periplasm] ⇌ H+ [cytosol] + indole-3-acetate [cytosol] | several | - | - | -
INDOLEtex: Indole diffusion extracellular to periplasm | Indole [extracellular space] ⇌ Indole [periplasm] | several | - | - | -
INDOLEt2rpp: Indole transport via proton symport, reversible, periplasmatic | H+ [periplasm] + Indole [periplasm] ⇌ H+ [cytosol] + Indole [cytosol] | several | - | - | -
INStex: Inosine diffusion extracellular to periplasm | Inosine [extracellular space] ⇌ Inosine [periplasm] | several | - | - | -
INSt2pp: Inosine Transport in via Proton Symport, Reversible, periplasmatic | H+ [periplasm] + Inosine [periplasm] ⇌ H+ [cytosol] + Inosine [cytosol] | several | - | - | -
INV_M1tex: Indanyl Glucuronide M1 diffusion extracellular to periplasm | Indanyl Glucuronide M1 [extracellular space] ⇌ Indanyl Glucuronide M1 [periplasm] | several | - | - | -
INV_M1t2pp: Glucuronate transport in via proton symport Indanyl Glucuronide M1, periplasmatic | H+ [periplasm] + Indanyl Glucuronide M1 [periplasm] → H+ [cytosol] + Indanyl Glucuronide M1 [cytosol] | several | - | - | -
INVtepp: beta-glucuronidase reaction product export Indinavir, periplasmatic | Indinavir [cytosol] → Indinavir [periplasm] | several | - | - | -
INVtex: Indinavir diffusion extracellular to periplasm | Indinavir [extracellular space] ⇌ Indinavir [periplasm] | several | - | - | -
ISETACtex: Isethionic acid diffusion extracellular to periplasm | Isethionic acid [extracellular space] ⇌ Isethionic acid [periplasm] | several | - | - | -
ISETACabcpp: isethionate transport via ABC system, periplasmatic | ATP [cytosol] + H2O [cytosol] + Isethionic acid [periplasm] → ADP [cytosol] + H+ [cytosol] + Isethionic acid [cytosol] + phosphate [cytosol] | several | - | - | -
ISNZDtex: Isoniazid diffusion extracellular to periplasm | Isoniazid [extracellular space] ⇌ Isoniazid [periplasm] | several | - | - | -
ISNZDppp: Isoniazid permease, periplasmatic | Isoniazid [periplasm] ⇌ Isoniazid [cytosol] | several | - | - | -
ISOSORBIDE_5MN_GLCtex: Isosorbide 5-Mononitrate 2-Beta-D-Glucuronide diffusion extracellular to periplasm | Isosorbide 5-Mononitrate 2-Beta-D-Glucuronide [extracellular space] ⇌ Isosorbide 5-Mononitrate 2-Beta-D-Glucuronide [periplasm] | several | - | - | -
ISOSORBIDE_5MN_GLCt2pp: Glucuronate transport in via proton symport Isosorbide 5-Mononitrate 2-Beta-D-Glucuronide, periplasmatic | H+ [periplasm] + Isosorbide 5-Mononitrate 2-Beta-D-Glucuronide [periplasm] → H+ [cytosol] + Isosorbide 5-Mononitrate 2-Beta-D-Glucuronide [cytosol] | several | - | - | -
ISOSORBIDE_5MNtepp: beta-glucuronidase reaction product export Isosorbide 5-Mononitrate, periplasmatic | Isosorbide 5-Mononitrate [cytosol] → Isosorbide 5-Mononitrate [periplasm] | several | - | - | -
ISOSORBIDE_5MNtex: Isosorbide 5-Mononitrate  diffusion extracellular to periplasm | Isosorbide 5-Mononitrate [extracellular space] ⇌ Isosorbide 5-Mononitrate [periplasm] | several | - | - | -
KPROFEN_GLCtex: Ketoprofen Glucuronide diffusion extracellular to periplasm | Ketoprofen Glucuronide [extracellular space] ⇌ Ketoprofen Glucuronide [periplasm] | several | - | - | -
KPROFEN_GLCt2pp: Glucuronate transport in via proton symport Ketoprofen Glucuronide, periplasmatic | H+ [periplasm] + Ketoprofen Glucuronide [periplasm] → H+ [cytosol] + Ketoprofen Glucuronide [cytosol] | several | - | - | -
KPROFENtepp: beta-glucuronidase reaction product export Ketoprofen (2-(3-Benzoylphenyl)Propionic Acid), periplasmatic | Ketoprofen (2-(3-Benzoylphenyl)Propionic Acid) [cytosol] → Ketoprofen (2-(3-Benzoylphenyl)Propionic Acid) [periplasm] | several | - | - | -
KPROFENtex: Ketoprofen (2-(3-Benzoylphenyl)Propionic Acid) diffusion extracellular to periplasm | Ketoprofen (2-(3-Benzoylphenyl)Propionic Acid) [extracellular space] ⇌ Ketoprofen (2-(3-Benzoylphenyl)Propionic Acid) [periplasm] | several | - | - | -
Ktex: potassium diffusion extracellular to periplasm | potassium [extracellular space] ⇌ potassium [periplasm] | several | - | - | -
Kt1rpp: potassium transport via uniport reversible (facilitated diffusion), periplasmatic | potassium [periplasm] ⇌ potassium [cytosol] | several | - | - | -
Kt3pp: potassium proton antiporter irreversible, periplasmatic | H+ [periplasm] + potassium [cytosol] → H+ [cytosol] + potassium [periplasm] | several | - | - | -
LACTLtex: Lactulose diffusion extracellular to periplasm | Lactulose [extracellular space] ⇌ Lactulose [periplasm] | several | - | - | -
LACTLtpp: Lactulose transport via proton symport, periplasmatic | H+ [periplasm] + Lactulose [periplasm] ⇌ H+ [cytosol] + Lactulose [cytosol] | several | - | - | -
LAC_Dtex: D-lactate diffusion extracellular to periplasm | D-lactate [extracellular space] ⇌ D-lactate [periplasm] | several | - | - | -
D_LACt2pp: D-Lactate Transport via Proton Symport, periplasmatic | H+ [periplasm] + D-lactate [periplasm] ⇌ H+ [cytosol] + D-lactate [cytosol] | several | - | - | -
LAC_Ltex: L-lactate diffusion extracellular to periplasm | L-lactate [extracellular space] ⇌ L-lactate [periplasm] | several | - | - | -
L_LACt2rpp: L-Lactate Reversible Transport via Proton Symport, periplasmatic | H+ [periplasm] + L-lactate [periplasm] ⇌ H+ [cytosol] + L-lactate [cytosol] | several | - | - | -
LCTStex: Lactose diffusion extracellular to periplasm | Lactose [extracellular space] ⇌ Lactose [periplasm] | several | - | - | -
LCTSabcpp: lactose transport via ABC system (import), periplasmatic | ATP [cytosol] + H2O [cytosol] + Lactose [periplasm] → ADP [cytosol] + H+ [cytosol] + Lactose [cytosol] + phosphate [cytosol] | several | - | - | -
LCTStpp: Lactose transport via proton symport, periplasmatic | H+ [periplasm] + Lactose [periplasm] ⇌ H+ [cytosol] + Lactose [cytosol] | several | - | - | -
LCYSTtex: L-cysteate(1-) diffusion extracellular to periplasm | L-cysteate(1-) [extracellular space] ⇌ L-cysteate(1-) [periplasm] | several | - | - | -
LCYSTabcpp: L-cysteate transport via ABC system, periplasmatic | L-cysteate(1-) [periplasm] + ATP [cytosol] + H2O [cytosol] → L-cysteate(1-) [cytosol] + ADP [cytosol] + H+ [cytosol] + phosphate [cytosol] | several | - | - | -
LEU_Ltex: L-leucine diffusion extracellular to periplasm | L-leucine [extracellular space] ⇌ L-leucine [periplasm] | several | - | - | -
LEUabcpp: L-leucine transport via ABC system, periplasmatic | ATP [cytosol] + H2O [cytosol] + L-leucine [periplasm] → ADP [cytosol] + H+ [cytosol] + L-leucine [cytosol] + phosphate [cytosol] | several | - | - | -
LEUt2rpp: L-leucine reversible transport via proton symport, periplasmatic | H+ [periplasm] + L-leucine [periplasm] ⇌ H+ [cytosol] + L-leucine [cytosol] | several | - | - | -
LST4EXPtepp: beta-glucuronidase reaction product export Losartan-E3174/ losartan-M6, periplasmatic | Losartan-E3174/ losartan-M6 [cytosol] → Losartan-E3174/ losartan-M6 [periplasm] | several | - | - | -
LST4EXPtex: Losartan-E3174/ losartan-M6 diffusion extracellular to periplasm | Losartan-E3174/ losartan-M6 [extracellular space] ⇌ Losartan-E3174/ losartan-M6 [periplasm] | several | - | - | -
LSTN1GLUCtex: Losartan-N1-glucuronide diffusion extracellular to periplasm | Losartan-N1-glucuronide [extracellular space] ⇌ Losartan-N1-glucuronide [periplasm] | several | - | - | -
LSTN1GLUCt2pp: Glucuronate transport in via proton symport Losartan-N1-glucuronide, periplasmatic | H+ [periplasm] + Losartan-N1-glucuronide [periplasm] → H+ [cytosol] + Losartan-N1-glucuronide [cytosol] | several | - | - | -
LSTNM4tex: Losartan-M4 (glucuronide derivative) diffusion extracellular to periplasm | Losartan-M4 (glucuronide derivative) [extracellular space] ⇌ Losartan-M4 (glucuronide derivative) [periplasm] | several | - | - | -
LSTNM4t2pp: Glucuronate transport in via proton symport Losartan-M4 (glucuronide derivative), periplasmatic | H+ [periplasm] + Losartan-M4 (glucuronide derivative) [periplasm] → H+ [cytosol] + Losartan-M4 (glucuronide derivative) [cytosol] | several | - | - | -
LSTNM7tex: Losartan-N2-glucuronide / Losartan-M7 diffusion extracellular to periplasm | Losartan-N2-glucuronide / Losartan-M7 [extracellular space] ⇌ Losartan-N2-glucuronide / Losartan-M7 [periplasm] | several | - | - | -
LSTNM7t2pp: Glucuronate transport in via proton symport Losartan-N2-glucuronide / Losartan-M7, periplasmatic | H+ [periplasm] + Losartan-N2-glucuronide / Losartan-M7 [periplasm] → H+ [cytosol] + Losartan-N2-glucuronide / Losartan-M7 [cytosol] | several | - | - | -
LSTNtepp: beta-glucuronidase reaction product export Losartan, periplasmatic | Losartan [cytosol] → Losartan [periplasm] | several | - | - | -
LSTNtex: Losartan diffusion extracellular to periplasm | Losartan [extracellular space] ⇌ Losartan [periplasm] | several | - | - | -
M01989tex: Glycodeoxycholic Acid diffusion extracellular to periplasm | Glycodeoxycholic Acid [extracellular space] ⇌ Glycodeoxycholic Acid [periplasm] | several | - | - | -
MALTHXtex: Maltohexaose diffusion extracellular to periplasm | Maltohexaose [extracellular space] ⇌ Maltohexaose [periplasm] | several | - | - | -
MALTHXabcpp: maltohexaose transport via ABC system, periplasmatic | ATP [cytosol] + H2O [cytosol] + Maltohexaose [periplasm] → ADP [cytosol] + H+ [cytosol] + Maltohexaose [cytosol] + phosphate [cytosol] | several | - | - | -
MALTTRtex: maltotriose diffusion extracellular to periplasm | maltotriose [extracellular space] ⇌ maltotriose [periplasm] | several | - | - | -
MALTTRabcpp: Maltotriose transport via ABC system, periplasmatic | ATP [cytosol] + H2O [cytosol] + maltotriose [periplasm] → ADP [cytosol] + H+ [cytosol] + maltotriose [cytosol] + phosphate [cytosol] | several | 3.6.3 | - | -
MALTtex: Maltose diffusion extracellular to periplasm | Maltose [extracellular space] ⇌ Maltose [periplasm] | several | - | - | -
MALTabcpp: maltose transport via ABC system, periplasmatic | ATP [cytosol] + H2O [cytosol] + Maltose [periplasm] → ADP [cytosol] + H+ [cytosol] + Maltose [cytosol] + phosphate [cytosol] | several | 3.6.3.19 | - | -
MALTptspp: maltose transport via PEP:Pyr PTS, periplasmatic | Maltose [periplasm] + Phosphoenolpyruvate [cytosol] → Maltose 6-phosphate [cytosol] + Pyruvate [cytosol] | several | - | - | -
MAL_Ltex: (S)-malate(2-) diffusion extracellular to periplasm | L-malate [extracellular space] ⇌ L-malate [periplasm] | several | - | - | -
MALt2_2pp: Malate transport via proton symport (2 H), periplasmatic | 2 H+ [periplasm] + L-malate [periplasm] → 2 H+ [cytosol] + L-malate [cytosol] | several | - | - | -
MALt2rpp: L-malate reversible transport via proton symport, periplasmatic | H+ [periplasm] + L-malate [periplasm] ⇌ H+ [cytosol] + L-malate [cytosol] | several | - | - | -
MAN6Ptex: D-Mannose 6-phosphate diffusion extracellular to periplasm | D-Mannose 6-phosphate [extracellular space] ⇌ D-Mannose 6-phosphate [periplasm] | several | - | - | -
MAN6Pt6_2pp: Mannose-6-phosphate transport via phosphate antiport, periplasmatic | D-Mannose 6-phosphate [periplasm] + 2 phosphate [cytosol] → D-Mannose 6-phosphate [cytosol] + 2 phosphate [periplasm] | several | - | - | -
MANTRtex: mannotriose (beta-1,4) diffusion extracellular to periplasm | mannotriose (beta-1,4) [extracellular space] ⇌ mannotriose (beta-1,4) [periplasm] | several | - | - | -
MANTRabcpp: mannotriose transport via ABC transporter, periplasmatic | ATP [cytosol] + H2O [cytosol] + mannotriose (beta-1,4) [periplasm] → ADP [cytosol] + H+ [cytosol] + mannotriose (beta-1,4) [cytosol] + phosphate [cytosol] | several | - | - | -
MANtex: D-Mannose diffusion extracellular to periplasm | D-Mannose [extracellular space] ⇌ D-Mannose [periplasm] | several | - | - | -
MANabcpp: mannose transport via ABC transporter, periplasmatic | ATP [cytosol] + H2O [cytosol] + D-Mannose [periplasm] → ADP [cytosol] + H+ [cytosol] + D-Mannose [cytosol] + phosphate [cytosol] | several | - | - | -
MANptspp: D-mannose transport via PEP:Pyr PTS, periplasmatic | D-Mannose [periplasm] + Phosphoenolpyruvate [cytosol] → D-Mannose 6-phosphate [cytosol] + Pyruvate [cytosol] | several | - | - | -
MDZGLCtex: Midazolam-Glucuronide diffusion extracellular to periplasm | Midazolam-Glucuronide [extracellular space] ⇌ Midazolam-Glucuronide [periplasm] | several | - | - | -
MDZGLCt2pp: Glucuronate transport in via proton symport Midazolam-glucuronide, periplasmatic | H+ [periplasm] + Midazolam-Glucuronide [periplasm] → H+ [cytosol] + Midazolam-Glucuronide [cytosol] | several | - | - | -
MDZ_GLCtex: Midazolam Glucuronide diffusion extracellular to periplasm | Midazolam Glucuronide [extracellular space] ⇌ Midazolam Glucuronide [periplasm] | several | - | - | -
MDZ_GLCt2pp: Glucuronate transport in via proton symport Midazolam Glucuronide, periplasmatic | H+ [periplasm] + Midazolam Glucuronide [periplasm] → H+ [cytosol] + Midazolam Glucuronide [cytosol] | several | - | - | -
MDZtepp: beta-glucuronidase reaction product export Midazolam, periplasmatic | Midazolam [cytosol] → Midazolam [periplasm] | several | - | - | -
MDZtex: Midazolam diffusion extracellular to periplasm | Midazolam [extracellular space] ⇌ Midazolam [periplasm] | several | - | - | -
MELIBtex: Melibiose diffusion extracellular to periplasm | Melibiose [extracellular space] ⇌ Melibiose [periplasm] | several | - | - | -
MELIBt2rpp: Melibiose transport in via symport, reversible, periplasmatic | H+ [periplasm] + Melibiose [periplasm] ⇌ H+ [cytosol] + Melibiose [cytosol] | several | - | - | -
MEOHtex: methanol diffusion extracellular to periplasm | methanol [extracellular space] ⇌ methanol [periplasm] | several | - | - | -
MEOHt2pp: Methanol Diffusion, periplasmatic | methanol [periplasm] ⇌ methanol [cytosol] | several | - | - | -
METALAtex: L-methionyl-L-alanine diffusion extracellular to periplasm | L-methionyl-L-alanine [extracellular space] ⇌ L-methionyl-L-alanine [periplasm] | several | - | - | -
METALAabcpp: L-methionyl-L-alanine transport via ABC system, periplasmatic | ATP [cytosol] + H2O [cytosol] + L-methionyl-L-alanine [periplasm] → ADP [cytosol] + H+ [cytosol] + L-methionyl-L-alanine [cytosol] + phosphate [cytosol] | several | - | - | -
METSOX_R_Ltex: L-methionine-R-sulfoxide diffusion extracellular to periplasm | L-methionine-R-sulfoxide [extracellular space] ⇌ L-methionine-R-sulfoxide [periplasm] | several | - | - | -
METSOX2abcpp: L-methionine R-oxide transport via ABC system, periplasmatic | ATP [cytosol] + H2O [cytosol] + L-methionine-R-sulfoxide [periplasm] → ADP [cytosol] + H+ [cytosol] + L-methionine-R-sulfoxide [cytosol] + phosphate [cytosol] | several | - | - | -
METSOX_S_Ltex: L-Methionine Sulfoxide diffusion extracellular to periplasm | L-Methionine Sulfoxide [extracellular space] ⇌ L-Methionine Sulfoxide [periplasm] | several | - | - | -
METSOX1abcpp: L-methionine S-oxide transport via ABC system, periplasmatic | ATP [cytosol] + H2O [cytosol] + L-Methionine Sulfoxide [periplasm] → ADP [cytosol] + H+ [cytosol] + L-Methionine Sulfoxide [cytosol] + phosphate [cytosol] | several | - | - | -
MET_Dtex: D-Methionine diffusion extracellular to periplasm | D-Methionine [extracellular space] ⇌ D-Methionine [periplasm] | several | - | - | -
METDabcpp: D-methionine transport via ABC system, periplasmatic | ATP [cytosol] + H2O [cytosol] + D-Methionine [periplasm] → ADP [cytosol] + H+ [cytosol] + D-Methionine [cytosol] + phosphate [cytosol] | several | - | - | -
MET_Ltex: L-methionine diffusion extracellular to periplasm | L-methionine [extracellular space] ⇌ L-methionine [periplasm] | several | - | - | -
METabcpp: L-methionine transport via ABC system, periplasmatic | ATP [cytosol] + H2O [cytosol] + L-methionine [periplasm] → ADP [cytosol] + H+ [cytosol] + L-methionine [cytosol] + phosphate [cytosol] | several | - | - | -
MG2tex: magnesium diffusion extracellular to periplasm | magnesium [extracellular space] ⇌ magnesium [periplasm] | several | - | - | -
MG2abcpp: magnesium transport via ABC system, periplasmatic | ATP [cytosol] + H2O [cytosol] + magnesium [periplasm] → ADP [cytosol] + H+ [cytosol] + magnesium [cytosol] + phosphate [cytosol] | several | - | - | -
MGt5pp: magnesium transport in/out via permease (no H+), periplasmatic | magnesium [cytosol] ⇌ magnesium [periplasm] | several | - | - | -
MISO_GLCtex: Misonidazole Glucuronide diffusion extracellular to periplasm | Misonidazole Glucuronide [extracellular space] ⇌ Misonidazole Glucuronide [periplasm] | several | - | - | -
MISO_GLCt2pp: Glucuronate transport in via proton symport Misonidazole Glucuronide, periplasmatic | H+ [periplasm] + Misonidazole Glucuronide [periplasm] → H+ [cytosol] + Misonidazole Glucuronide [cytosol] | several | - | - | -
MISOtepp: beta-glucuronidase reaction product export Misonidazole, periplasmatic | Misonidazole [cytosol] → Misonidazole [periplasm] | several | - | - | -
MISOtex: Misonidazole diffusion extracellular to periplasm | Misonidazole [extracellular space] ⇌ Misonidazole [periplasm] | several | - | - | -
MK8tpp: Menaquinone Secretion/ Uptake (Menaquinone 8), periplasmatic | Menaquinone 8 [cytosol] ⇌ Menaquinone 8 [periplasm] | several | - | - | -
MQN8tex: Menaquinone 8 diffusion extracellular to periplasm | Menaquinone 8 [extracellular space] ⇌ Menaquinone 8 [periplasm] | several | - | - | -
MN2tex: Mn2+ diffusion extracellular to periplasm | Mn2+ [extracellular space] ⇌ Mn2+ [periplasm] | several | - | - | -